ATLASmodel_new (apachecolab/GEM-Generation-Pipeline): superpathway of glycosphingolipids biosynthesis
Organism: an organism or community that the file does not name
4 reactions.
The model file names no subsystems; reactions are grouped by the subsystem or pathway that their identifiers have in BiGG, VMH, KEGG or MetaCyc, so a group may be only a fragment of its pathway.

reaction | equation | compartment | EC | gene rule | PMID
R42571 | UDP-glucose + N-Acetyl-beta-D-glucosaminyl-(1->3)-beta-D-galactosyl-(1->4)-beta-D-glucosyl-(1<->1)-ceramide <-> UDP + 1,3-beta-D-Galactosyl-N-acetyl-D-glucosaminyl-1,3-beta-D-galactosyl-1,4-D-glucosylceramide | several | - | - | -
R43273 | UDP + N-Acetyl-D-galactosaminyl-N-Acetyl-D-galactosaminyl-1,3-D-galactosyl-1,4-D-galactosyl-1,4-D-glucosylceramide <-> UDP-N-acetyl-alpha-D-glucosamine|UDP-N-acetyl-D-glucosamine|UDP-N-acetylglucosamine| + Globoside | several | - | - | -
R43243 | UDP + Globoside <-> UDP-N-acetyl-alpha-D-glucosamine|UDP-N-acetyl-D-glucosamine|UDP-N-acetylglucosamine| + alpha-D-Galactosyl-(1->4)-beta-D-galactosyl-(1->4)-beta-D-glucosyl-(1<->1)-ceramide | several | - | - | -
R67921 | CMP + GQ1 <-> CMP-N-acetylneuraminate + GT1b | several | - | - | -